Morganella_morganii_subsp_morganii_KT (TobyL98/RP2_gutFBA): Citric acid cycle
Organism: Morganella morganii
22 reactions and 34 genes.

reaction | equation | compartment | EC | gene rule | PMID
aconitase | Citrate ⇌ Isocitrate | cytosol | 4.2.1.3 | 1124991.3.peg.2995 or 1124991.3.peg.3182 | -
aconitase (half-reaction B, Isocitrate hydro-lyase) | Water + cis-Aconitate ⇌ Isocitrate | cytosol | 4.2.1.3 | g.24411.CDS.3270 or (g.24411.CDS.2074 and unknown gene) | -
isocitrate dehydrogenase (NADP) | Nicotinamide adenine dinucleotide phosphate + Isocitrate → Nicotinamide adenine dinucleotide phosphate - reduced + carbon dioxide + 2-Oxoglutarate | cytosol | - | 1124991.3.peg.2979 or 1124991.3.peg.368 | -
2-oxoglutarate dehydrogenase | proton + Thiamine diphosphate + 2-Oxoglutarate → 3-Carboxy-1-hydroxypropyl-ThPP + carbon dioxide | cytosol | - | g.24411.CDS.28 | -
3-Carboxy-1-hydroxypropyl-ThPP:lipoamide | lipoamide + 3-Carboxy-1-hydroxypropyl-ThPP ⇌ Thiamine diphosphate + S-Succinyldihydrolipoamide | cytosol | - | g.24411.CDS.28 | -
aconitase (half-reaction A, Citrate hydro-lyase) | Citrate ⇌ Water + cis-Aconitate | cytosol | 4.2.1.3 | g.24411.CDS.3270 or (unknown gene and g.24411.CDS.2074) | -
Citrate lyase | Citrate → acetate + Oxaloacetate | cytosol | 4.1.3.6 | g.24411.CDS.1518 | -
malate dehydrogenase | Nicotinamide adenine dinucleotide + (S)-malate(2-) ⇌ proton + Nicotinamide adenine dinucleotide - reduced + Oxaloacetate | cytosol | 1.1.1.299, 1.1.1.37 | 1124991.3.peg.85 | -
ITP oxaloacetate carboxy lyase adding ITP phosphoenolpyruvate forming, irreversible | Oxaloacetate + ITP(3-) → carbon dioxide + Phosphoenolpyruvate + IDP(3-) | cytosol | - | g.24411.CDS.1139 | -
Oxaloacetate synthase, reversible | proton + Coenzyme A + Citrate ⇌ Water + Acetyl-CoA + Oxaloacetate | cytosol | - | 1124991.3.peg.772 | -
phosphoenolpyruvate carboxykinase | ATP + Oxaloacetate → carbon dioxide + ADP + Phosphoenolpyruvate | cytosol | 4.1.1.49 | 1124991.3.peg.3530 | -
succinate dehyrdogenase | Ubiquinone-8 + Flavin adenine dinucleotide reduced ⇌ Ubiquinol-8 + Flavin adenine dinucleotide oxidized | cytosol | - | ((g.24411.CDS.1690 or g.24411.CDS.145) and (g.24411.CDS.1811 or g.24411.CDS.322)) or g.24411.CDS.543 or g.24411.CDS.455 | -
fumarate reductase | Fumarate + Menaquinol 8 → Menaquinone 8 + Succinate | cytosol | - | (1124991.3.peg.1289 and 1124991.3.peg.1290 and 1124991.3.peg.1291 and 1124991.3.peg.1292) or (1124991.3.peg.773 and 1124991.3.peg.774 and 1124991.3.peg.775 and 1124991.3.peg.776) | -
succinate dehydrogenase (irreversible) (menaquinone8) | Menaquinone 8 + Succinate → Fumarate + Menaquinol 8 | cytosol | - | (1124991.3.peg.1289 and 1124991.3.peg.1290 and 1124991.3.peg.1291 and 1124991.3.peg.1292) or (1124991.3.peg.773 and 1124991.3.peg.774 and 1124991.3.peg.775 and 1124991.3.peg.776) | -
fumarate reductase | Fumarate + 2-Demethylmenaquinol 8 → 2-Demethylmenaquinone 8 + Succinate | cytosol | 1.3.99.1 | (1124991.3.peg.1289 and 1124991.3.peg.1290 and 1124991.3.peg.1291 and 1124991.3.peg.1292) or (1124991.3.peg.773 and 1124991.3.peg.774 and 1124991.3.peg.775 and 1124991.3.peg.776) | -
succinate dehydrogenase | Flavin adenine dinucleotide oxidized + Succinate ⇌ Fumarate + Flavin adenine dinucleotide reduced | cytosol | 1.3.5.1 | g.24411.CDS.543 or g.24411.CDS.455 or ((g.24411.CDS.1811 or g.24411.CDS.322) and unknown gene and (g.24411.CDS.145 or g.24411.CDS.1690)) or g.24411.CDS.1062 or g.24411.CDS.1462 | -
fumarate reductase | Fumarate + Ubiquinol-8 → Ubiquinone-8 + Succinate | cytosol | - | - | -
succinate dehydrogenase (irreversible) | Ubiquinone-8 + Succinate → Fumarate + Ubiquinol-8 | cytosol | - | (1124991.3.peg.1289 and 1124991.3.peg.1290 and 1124991.3.peg.1291 and 1124991.3.peg.1292) or (1124991.3.peg.773 and 1124991.3.peg.774 and 1124991.3.peg.775 and 1124991.3.peg.776) | -
fumarase | Water + Fumarate ⇌ (S)-malate(2-) | cytosol | 4.2.1.2 | 1124991.3.peg.1245 or 1124991.3.peg.3256 | -
malic enzyme (NAD) | Nicotinamide adenine dinucleotide + (S)-malate(2-) → Nicotinamide adenine dinucleotide - reduced + carbon dioxide + pyruvate | cytosol | 1.1.1.38, 1.1.1.39 | g.24411.CDS.759 | -
succinyl-CoA synthetase (ADP-forming) | Coenzyme A + ATP + Succinate ⇌ hydrogenphosphate + ADP + Succinyl-CoA | cytosol | 6.2.1.5 | 1124991.3.peg.779 or 1124991.3.peg.780 | -
succinyl-CoA:enzyme N6-(dihydrolipoyl)lysine S-succinyltransferase, irreversible | Succinyl-CoA + dihydrolipoamide → Coenzyme A + S-Succinyldihydrolipoamide | cytosol | - | g.24411.CDS.969 | -